# Metabolic pathways - Shewanella halifaxensis (part 7 of 9)
KEGG pathway shl01100
Organism: Shewanella halifaxensis (Prokaryotes > Bacteria > other Gammaproteobacteria > Shewanella)
Projected from a reference pathway through KEGG orthologs, so not all of it need apply to this organism.

Further reactions:
2-Methylprop-2-enoyl-CoA <=> (S)-3-Hydroxyisobutyryl-CoA. 2-Methylprop-2-enoyl-CoA + H2O <=> (S)-3-Hydroxyisobutyryl-CoA (R04224, EC 4.2.1.17). Catalysed by enoyl-CoA hydratase: Shal_2108; 3-hydroxyacyl-CoA dehydrogenase / enoyl-CoA hydratase / 3-hydroxybutyryl-CoA epimerase: Shal_2670; 3-hydroxyacyl-CoA dehydrogenase / enoyl-CoA hydratase / 3-hydroxybutyryl-CoA epimerase / enoyl-CoA isomerase: Shal_0016.
(S)-3-Hydroxyisobutyrate <=> (S)-Methylmalonate semialdehyde. (S)-3-Hydroxyisobutyrate + NAD+ <=> (S)-Methylmalonate semialdehyde + NADH + H+ (R05066, EC 1.1.1.31). Catalysed by 3-hydroxyisobutyrate dehydrogenase: Shal_2873.
(S)-Methylmalonate semialdehyde <=> Propanoyl-CoA. (S)-Methylmalonate semialdehyde + CoA + NAD+ <=> Propanoyl-CoA + CO2 + NADH + H+ (R00935, EC 1.2.1.27). Catalysed by malonate-semialdehyde dehydrogenase (acetylating) / methylmalonate-semialdehyde dehydrogenase: Shal_0985, Shal_2877.
(S)-Methylmalonate semialdehyde <=> L-3-Aminoisobutanoate. L-Alanine + (S)-Methylmalonate semialdehyde <=> Pyruvate + L-3-Aminoisobutanoate (R04187, EC 2.6.1.18). Catalysed by beta-alanine--pyruvate transaminase: Shal_0986.
(S)-Methylmalonate semialdehyde <=> L-3-Aminoisobutanoate. L-3-Aminoisobutanoate + 2-Oxoglutarate <=> (S)-Methylmalonate semialdehyde + L-Glutamate (R04188, EC 2.6.1.22). Catalysed by 4-aminobutyrate aminotransferase / (S)-3-amino-2-methylpropionate transaminase / 5-aminovalerate transaminase: Shal_1002.
2-Methylpropanoyl-CoA <=> [Dihydrolipoyllysine-residue (2-methylpropanoyl)transferase] S-(2-methylpropanoyl)dihydrolipoyllysine. 2-Methylpropanoyl-CoA + Enzyme N6-(dihydrolipoyl)lysine <=> CoA + [Dihydrolipoyllysine-residue (2-methylpropanoyl)transferase] S-(2-methylpropanoyl)dihydrolipoyllysine (R02662, EC 2.3.1.168). Catalysed by 2-oxoisovalerate dehydrogenase E2 component (dihydrolipoyl transacylase): Shal_2232.
(9Z,12Z,15Z)-Octadecatrienoic acid <=> Phosphatidylcholine. Phosphatidylcholine + H2O <=> 1-Acyl-sn-glycero-3-phosphocholine + (9Z,12Z,15Z)-Octadecatrienoic acid (R07859, EC 3.1.1.4). Catalysed by phospholipase A1/A2: Shal_2004, Shal_3535.
(9Z,12Z,15Z)-Octadecatrienoic acid <=> Phosphatidylcholine. Phosphatidylcholine + H2O <=> 2-Acyl-sn-glycero-3-phosphocholine + (9Z,12Z,15Z)-Octadecatrienoic acid (R07860, EC 3.1.1.32). Catalysed by phospholipase A1/A2: Shal_2004, Shal_3535.
D-Phenylalanine <=> Phenylpyruvate. D-Phenylalanine + H2O + Quinone <=> Phenylpyruvate + Ammonia + Hydroquinone (R01374, EC 1.4.5.1). Catalysed by D-amino-acid dehydrogenase: Shal_0867.
Phenylpyruvate <=> 2-Hydroxyphenylacetate. Phenylpyruvate + Oxygen <=> 2-Hydroxyphenylacetate + CO2 (R01372, EC 1.13.11.27). Catalysed by 4-hydroxyphenylpyruvate dioxygenase: Shal_2410, Shal_2415.
2-Phenylacetamide <=> Phenylacetic acid. 2-Phenylacetamide + H2O <=> Phenylacetic acid + Ammonia (R02540, EC 3.5.1.4). Catalysed by amidase: Shal_2134.
L-Phenylalanine <=> N-Acetyl-L-phenylalanine. Acetyl-CoA + L-Phenylalanine <=> CoA + N-Acetyl-L-phenylalanine (R00693, EC 2.3.1.53). Catalysed by L-phenylalanine/L-methionine N-acetyltransferase: Shal_0934.
L-Phenylalanine <=> 2-Phenylacetamide. L-Phenylalanine + Oxygen <=> 2-Phenylacetamide + CO2 (R00698, EC 1.11.1.21). Catalysed by catalase-peroxidase: Shal_1888.
L-Phenylalanine <=> L-Tyrosine. Tetrahydrobiopterin + L-Phenylalanine + Oxygen <=> Dihydrobiopterin + L-Tyrosine + H2O (R01795, EC 1.14.16.1). Catalysed by phenylalanine-4-hydroxylase: Shal_1531.
Mandelonitrile <=> Prunasin. Prunasin + H2O <=> Mandelonitrile + D-Glucose (R02558, EC 3.2.1.21). Catalysed by beta-glucosidase: Shal_1522.
Prunasin <=> Amygdalin. Prunasin + D-Glucose <=> Amygdalin + H2O (R02985, EC 3.2.1.21). Catalysed by beta-glucosidase: Shal_1522.
Quercetin <=> Isoquercitrin. Isoquercitrin + H2O <=> Quercetin + beta-D-Glucose (R13065, EC 3.2.1.21). Catalysed by beta-glucosidase: Shal_1522.
4-Coumaryl alcohol <=> p-Hydroxyphenyl lignin (R04007, EC 1.11.1.21). Catalysed by catalase-peroxidase: Shal_1888.
Coniferyl alcohol <=> Guaiacyl lignin (R02596, EC 1.11.1.21). Catalysed by catalase-peroxidase: Shal_1888.
Sinapyl alcohol <=> Syringyl lignin (R03919, EC 1.11.1.21). Catalysed by catalase-peroxidase: Shal_1888.
Itaconate <=> Itaconyl-CoA. ATP + Itaconate + CoA <=> ADP + Orthophosphate + Itaconyl-CoA (R02404, EC 6.2.1.5). Catalysed by succinyl-CoA synthetase alpha subunit: Shal_2486; succinyl-CoA synthetase beta subunit: Shal_2487.
D-Ribulose 5-phosphate <=> D-Ribulose. ATP + D-Ribulose <=> ADP + D-Ribulose 5-phosphate (R01526, EC 2.7.1.47). Catalysed by D-ribulokinase: Shal_0261.
GTP <=> GMP. GTP + H2O <=> GMP + Diphosphate (R00426, EC 3.6.1.9). Catalysed by nucleoside triphosphate diphosphatase: Shal_1220.
GTP <=> Guanosine 3'-diphosphate 5'-triphosphate. ATP + GTP <=> AMP + Guanosine 3'-diphosphate 5'-triphosphate (R00429, EC 2.7.6.5). Catalysed by GTP pyrophosphokinase: Shal_1219; GTP diphosphokinase / guanosine-3',5'-bis(diphosphate) 3'-diphosphatase: Shal_0390.
Guanosine 3'-diphosphate 5'-triphosphate <=> Guanosine 3',5'-bis(diphosphate). Guanosine 3'-diphosphate 5'-triphosphate + H2O <=> Guanosine 3',5'-bis(diphosphate) + Orthophosphate (R03409, EC 3.6.1.11, 3.6.1.40). Catalysed by exopolyphosphatase / guanosine-5'-triphosphate,3'-diphosphate pyrophosphatase: Shal_3891.
Guanosine 3',5'-bis(diphosphate) <=> GDP. Guanosine 3',5'-bis(diphosphate) + H2O <=> GDP + Diphosphate (R00336, EC 3.1.7.2). Catalysed by GTP diphosphokinase / guanosine-3',5'-bis(diphosphate) 3'-diphosphatase: Shal_0390.
GDP <=> GTP. GTP + Pyruvate <=> GDP + Phosphoenolpyruvate (R00430, EC 2.7.1.40). Catalysed by pyruvate kinase: Shal_1947.
GTP <=> 3',5'-Cyclic GMP. GTP <=> 3',5'-Cyclic GMP + Diphosphate (R00434, EC 4.6.1.1). Catalysed by adenylate cyclase: Shal_1065; adenylate cyclase, class 1: Shal_3916; adenylate cyclase, class 2: Shal_0990.
GMP <=> Guanosine. ATP + Guanosine <=> ADP + GMP (R01228, EC 2.7.1.73). Catalysed by inosine kinase: Shal_1600.
Guanine <=> GMP. GMP + Diphosphate <=> Guanine + 5-Phospho-alpha-D-ribose 1-diphosphate (R01229, EC 2.4.2.22, 2.4.2.8). Catalysed by hypoxanthine phosphoribosyltransferase: Shal_0745; xanthine phosphoribosyltransferase: Shal_1847.
Xanthine <=> Xanthosine 5'-phosphate. Xanthosine 5'-phosphate + Diphosphate <=> Xanthine + 5-Phospho-alpha-D-ribose 1-diphosphate (R02142, EC 2.4.2.22, 2.4.2.8). Catalysed by hypoxanthine phosphoribosyltransferase: Shal_0745; xanthine phosphoribosyltransferase: Shal_1847.
Xanthosine 5'-phosphate <=> Xanthosine. Xanthosine 5'-phosphate + H2O <=> Xanthosine + Orthophosphate (R02719, EC 3.1.3.5). Catalysed by 5'-nucleotidase: Shal_1362; 5'-nucleotidase: Shal_1675; 5'/3'-nucleotidase: Shal_1227; 5'-nucleotidase / UDP-sugar diphosphatase: Shal_2226, Shal_2390, Shal_3368.
Xanthosine <=> Xanthine. Xanthosine + Orthophosphate <=> Xanthine + alpha-D-Ribose 1-phosphate (R02297, EC 2.4.2.1). Catalysed by purine-nucleoside phosphorylase: Shal_2543; purine-nucleoside phosphorylase: Shal_0726, Shal_3133, Shal_3869; purine/pyrimidine-nucleoside phosphorylase: Shal_3756.
dGTP <=> dGMP. dGTP + H2O <=> dGMP + Diphosphate (R01855, EC 3.6.1.-). Catalysed by XTP/dITP diphosphohydrolase: Shal_1167.
dGTP <=> Deoxyguanosine. dGTP + H2O <=> Deoxyguanosine + Triphosphate (R01856, EC 3.1.5.1). Catalysed by dGTPase: Shal_2248.
Deoxyguanosine <=> dGMP. dGMP + H2O <=> Deoxyguanosine + Orthophosphate (R01968, EC 3.1.3.5, 3.1.3.89). Catalysed by 5'-nucleotidase: Shal_1362; 5'-nucleotidase: Shal_1675; 5'/3'-nucleotidase: Shal_1227; 5'-deoxynucleotidase: Shal_2247; 5'-nucleotidase / UDP-sugar diphosphatase: Shal_2226, Shal_2390, Shal_3368.
Deoxyguanosine <=> Guanine. Deoxyguanosine + Orthophosphate <=> Guanine + 2-Deoxy-D-ribose 1-phosphate (R01969, EC 2.4.2.1). Catalysed by purine-nucleoside phosphorylase: Shal_2543; purine-nucleoside phosphorylase: Shal_0726, Shal_3133, Shal_3869.
GTP <=> dGTP. GTP + Formate <=> dGTP + CO2 + H2O (R11633, EC 1.1.98.6). Catalysed by ribonucleoside-triphosphate reductase (formate): Shal_2692.
Dihydrofolate <=> Folate. Dihydrofolate + NAD+ <=> Folate + NADH + H+ (R02235, EC 1.5.1.3). Catalysed by dihydrofolate reductase: Shal_0910.
Folate <=> Tetrahydrofolate. Tetrahydrofolate + 2 NAD+ <=> Folate + 2 NADH + 2 H+ (R00937, EC 1.5.1.3). Catalysed by dihydrofolate reductase: Shal_0910.
Tetrahydrofolate <=> 10-Formyltetrahydrofolate. 10-Formyltetrahydrofolate + H2O <=> Formate + Tetrahydrofolate (R00944, EC 3.5.1.10). Catalysed by formyltetrahydrofolate deformylase: Shal_2986.
Folinic acid <=> 5,10-Methenyltetrahydrofolate. ATP + Folinic acid + H+ <=> ADP + Orthophosphate + 5,10-Methenyltetrahydrofolate (R02301, EC 6.3.3.2). Catalysed by 5-formyltetrahydrofolate cyclo-ligase: Shal_3386.
Tetrahydrofolate <=> 10-Formyltetrahydrofolate. L-Methionyl-tRNA + 10-Formyltetrahydrofolate <=> Tetrahydrofolate + N-Formylmethionyl-tRNA (R03940, EC 2.1.2.9). Catalysed by methionyl-tRNA formyltransferase: Shal_0026.
Tetrahydrofolate <=> 5,10-Methenyltetrahydrofolate. 5'-Phosphoribosylglycinamide + 5,10-Methenyltetrahydrofolate + H2O <=> 5'-Phosphoribosyl-N-formylglycinamide + Tetrahydrofolate (R04326, EC 2.1.2.2). Catalysed by phosphoribosylglycinamide formyltransferase 1: Shal_1679.
Folate <=> Tetrahydrofolate. Tetrahydrofolate + 2 NADP+ <=> Folate + 2 NADPH + 2 H+ (R00940, EC 1.5.1.3). Catalysed by dihydrofolate reductase: Shal_0910.
Dihydrofolate <=> Folate. Dihydrofolate + NADP+ <=> Folate + NADPH + H+ (R02236, EC 1.5.1.3). Catalysed by dihydrofolate reductase: Shal_0910.
L-Methionine <=> Methanethiol. O-Acetyl-L-homoserine + Methanethiol <=> L-Methionine + Acetate (R00651, EC 2.5.1.49). Catalysed by O-acetylhomoserine (thiol)-lyase: Shal_0737.
Hydrogen sulfide <=> Thiosulfate. Thiosulfate + Menaquinol <=> Sulfite + Hydrogen sulfide + Menaquinone (R10149, EC 1.8.5.5). Catalysed by thiosulfate reductase / polysulfide reductase chain A: Shal_3127, Shal_3271.
Thiosulfate <=> Sulfite. Thiosulfate + Cyanide ion <=> Sulfite + Thiocyanate (R01931, EC 2.8.1.1). Catalysed by thiosulfate sulfurtransferase: Shal_4217; thiosulfate sulfurtransferase: Shal_0365, Shal_2686.
Sulfate <=> Adenylyl sulfate. ADP + Sulfate <=> Orthophosphate + Adenylyl sulfate (R00530, EC 2.7.7.5). Catalysed by sulfate adenylyltransferase (ADP) / ATP adenylyltransferase: Shal_1637.
Adenylyl sulfate <=> P1,P4-Bis(5'-adenosyl)tetraphosphate. Adenylyl sulfate + ATP <=> Sulfate + P1,P4-Bis(5'-adenosyl)tetraphosphate (R01618, EC 2.7.7.53). Catalysed by sulfate adenylyltransferase (ADP) / ATP adenylyltransferase: Shal_1637.
P1,P4-Bis(5'-adenosyl)tetraphosphate <=> ADP. P1,P4-Bis(5'-adenosyl)tetraphosphate + H2O <=> 2 ADP (R00125, EC 3.6.1.41). Catalysed by bis(5'-nucleosyl)-tetraphosphatase (symmetrical): Shal_0913.
AMP <=> Adenine. AMP + H2O <=> Adenine + D-Ribose 5-phosphate (R00182, EC 3.2.2.4). Catalysed by pyrimidine/purine-5'-nucleotide nucleosidase: Shal_3065.
Adenosine <=> Adenine. Adenosine + Orthophosphate <=> Adenine + alpha-D-Ribose 1-phosphate (R01561, EC 2.4.2.1). Catalysed by purine-nucleoside phosphorylase: Shal_2543; purine-nucleoside phosphorylase: Shal_0726, Shal_3133, Shal_3869; purine-nucleoside/S-methyl-5'-thioadenosine phosphorylase / adenosine deaminase: Shal_3247; purine/pyrimidine-nucleoside phosphorylase: Shal_3756.
AMP <=> Adenine. AMP + Diphosphate <=> Adenine + 5-Phospho-alpha-D-ribose 1-diphosphate (R00190, EC 2.4.2.7). Catalysed by adenine phosphoribosyltransferase: Shal_1589.
P1,P4-Bis(5'-adenosyl)tetraphosphate <=> ADP. ADP + ATP <=> Orthophosphate + P1,P4-Bis(5'-adenosyl)tetraphosphate (R00126, EC 2.7.7.53). Catalysed by sulfate adenylyltransferase (ADP) / ATP adenylyltransferase: Shal_1637.
ATP <=> AMP. ATP + H2O <=> AMP + Diphosphate (R00087, EC 3.6.1.9). Catalysed by nucleoside triphosphate diphosphatase: Shal_1220.
ATP <=> 3',5'-Cyclic AMP. ATP <=> 3',5'-Cyclic AMP + Diphosphate (R00089, EC 4.6.1.1). Catalysed by adenylate cyclase: Shal_1065; adenylate cyclase, class 1: Shal_3916; adenylate cyclase, class 2: Shal_0990.
3',5'-Cyclic AMP <=> AMP. 3',5'-Cyclic AMP + H2O <=> AMP (R00191, EC 3.1.4.53). Catalysed by 3',5'-cyclic-AMP phosphodiesterase: Shal_3654.
dATP <=> dADP. dATP + Pyruvate <=> dADP + Phosphoenolpyruvate (R01138, EC 2.7.1.40). Catalysed by pyruvate kinase: Shal_1947.
dADP <=> dAMP. ATP + dAMP <=> ADP + dADP (R01547, EC 2.7.4.3). Catalysed by adenylate kinase: Shal_1598.
dAMP <=> Deoxyadenosine. dAMP + H2O <=> Deoxyadenosine + Orthophosphate (R02088, EC 3.1.3.5, 3.1.3.89). Catalysed by 5'-nucleotidase: Shal_1362; 5'-nucleotidase: Shal_1675; 5'/3'-nucleotidase: Shal_1227; 5'-deoxynucleotidase: Shal_2247; 5'-nucleotidase / UDP-sugar diphosphatase: Shal_2226, Shal_2390, Shal_3368.
Deoxyadenosine <=> Deoxyinosine. Deoxyadenosine + H2O <=> Deoxyinosine + Ammonia (R02556, EC 3.5.4.4). Catalysed by adenosine deaminase: Shal_3477.
Deoxyadenosine <=> Adenine. Deoxyadenosine + Orthophosphate <=> Adenine + 2-Deoxy-D-ribose 1-phosphate (R02557, EC 2.4.2.1). Catalysed by purine-nucleoside phosphorylase: Shal_2543; purine-nucleoside phosphorylase: Shal_0726, Shal_3133, Shal_3869.
ATP <=> dATP. ATP + Formate <=> dATP + CO2 + H2O (R11634, EC 1.1.98.6). Catalysed by ribonucleoside-triphosphate reductase (formate): Shal_2692.
Dimethyl sulfide <=> Dimethyl sulfoxide. Dimethyl sulfide + Menaquinone + H2O <=> Dimethyl sulfoxide + Menaquinol (R09501, EC 1.8.5.3). Catalysed by anaerobic dimethyl sulfoxide reductase subunit A: Shal_0404, Shal_2926; anaerobic dimethyl sulfoxide reductase subunit B: Shal_0406, Shal_2925; anaerobic dimethyl sulfoxide reductase subunit C: Shal_0405.
L-Methionine <=> Methanethiol. L-Methionine + H2O <=> Methanethiol + Ammonia + 2-Oxobutanoate (R00654, EC 4.4.1.11). Catalysed by methionine-gamma-lyase: Shal_2751.
L-Methionine <=> L-Methionine S-oxide. L-Methionine + Thioredoxin disulfide + H2O <=> L-Methionine S-oxide + Thioredoxin (R02025, EC 1.8.4.14). Catalysed by L-methionine (R)-S-oxide reductase: Shal_2366.
Cob(I)yrinate a,c diamide <=> Adenosyl cobyrinate a,c diamide. Cob(I)yrinate a,c diamide + ATP <=> Adenosyl cobyrinate a,c diamide + Triphosphate (R05220, EC 2.5.1.17). Catalysed by cob(I)alamin adenosyltransferase: Shal_3453.
1-(5'-Phosphoribosyl)-5-amino-4-imidazolecarboxamide <=> 5-Amino-4-imidazolecarboxyamide. 1-(5'-Phosphoribosyl)-5-amino-4-imidazolecarboxamide + Diphosphate <=> 5-Amino-4-imidazolecarboxyamide + 5-Phospho-alpha-D-ribose 1-diphosphate (R04378, EC 2.4.2.7). Catalysed by adenine phosphoribosyltransferase: Shal_1589.
IMP <=> Inosine. ATP + Inosine <=> ADP + IMP (R01131, EC 2.7.1.73). Catalysed by inosine kinase: Shal_1600.
Hypoxanthine <=> Adenine. Adenine + H2O <=> Hypoxanthine + Ammonia (R01244, EC 3.5.4.2). Catalysed by adenine deaminase: Shal_2836.
Hypoxanthine <=> Deoxyinosine. Deoxyinosine + Orthophosphate <=> Hypoxanthine + 2-Deoxy-D-ribose 1-phosphate (R02748, EC 2.4.2.1). Catalysed by purine-nucleoside phosphorylase: Shal_2543; purine-nucleoside phosphorylase: Shal_0726, Shal_3133, Shal_3869.
IMP <=> Hypoxanthine. IMP + Diphosphate <=> Hypoxanthine + 5-Phospho-alpha-D-ribose 1-diphosphate (R01132, EC 2.4.2.8). Catalysed by hypoxanthine phosphoribosyltransferase: Shal_0745.
IMP <=> GMP. IMP + Ammonia + NADP+ <=> GMP + NADPH + H+ (R01134, EC 1.7.1.7). Catalysed by GMP reductase: Shal_4281.
Dimethylallyl diphosphate <=> tRNA containing 6-isopentenyladenosine. Dimethylallyl diphosphate + tRNA adenine <=> Diphosphate + tRNA containing 6-isopentenyladenosine (R01122, EC 2.5.1.75). Catalysed by tRNA dimethylallyltransferase: Shal_3635.
3-Methyl-2-oxobutanoic acid <=> L-Valine. L-Valine + Pyruvate <=> 3-Methyl-2-oxobutanoic acid + L-Alanine (R01215, EC 2.6.1.66). Catalysed by valine--pyruvate aminotransferase: Shal_2705; alanine-synthesizing transaminase: Shal_2246.
3-Methyl-2-oxobutanoic acid <=> L-Valine. L-Valine + H2O + NAD+ <=> 3-Methyl-2-oxobutanoic acid + Ammonia + NADH + H+ (R01434, EC 1.4.1.9). Catalysed by leucine dehydrogenase: Shal_1711.
3-Methyl-2-oxobutanoic acid <=> [Dihydrolipoyllysine-residue (2-methylpropanoyl)transferase] S-(2-methylpropanoyl)dihydrolipoyllysine. 3-Methyl-2-oxobutanoic acid + Enzyme N6-(lipoyl)lysine <=> [Dihydrolipoyllysine-residue (2-methylpropanoyl)transferase] S-(2-methylpropanoyl)dihydrolipoyllysine + CO2 (R01701, EC 1.2.4.4). Catalysed by 2-oxoisovalerate dehydrogenase E1 component subunit alpha: Shal_2234; 2-oxoisovalerate dehydrogenase E1 component subunit beta: Shal_2233.
2-Oxobutanoate <=> Propanoyl-CoA. 2-Oxobutanoate + CoA <=> Propanoyl-CoA + Formate (R06987, EC 2.3.1.54). Catalysed by formate C-acetyltransferase: Shal_2592.
2-Oxobutanoate <=> 2-(alpha-Hydroxypropyl)thiamine diphosphate. 2-Oxobutanoate + Thiamin diphosphate <=> 2-(alpha-Hydroxypropyl)thiamine diphosphate + CO2 (R10996, EC 1.2.4.4). Catalysed by 2-oxoisovalerate dehydrogenase E1 component subunit alpha: Shal_2234; 2-oxoisovalerate dehydrogenase E1 component subunit beta: Shal_2233.
2-(alpha-Hydroxypropyl)thiamine diphosphate <=> Enzyme N6-(S-propyldihydrolipoyl)lysine. 2-(alpha-Hydroxypropyl)thiamine diphosphate + Enzyme N6-(lipoyl)lysine <=> Enzyme N6-(S-propyldihydrolipoyl)lysine + Thiamin diphosphate (R10997, EC 1.2.4.4). Catalysed by 2-oxoisovalerate dehydrogenase E1 component subunit alpha: Shal_2234; 2-oxoisovalerate dehydrogenase E1 component subunit beta: Shal_2233.
(S)-3-Methyl-2-oxopentanoic acid <=> L-Isoleucine. L-Isoleucine + NAD+ + H2O <=> (S)-3-Methyl-2-oxopentanoic acid + Ammonia + NADH + H+ (R02196, EC 1.4.1.9). Catalysed by leucine dehydrogenase: Shal_1711.
(S)-3-Methyl-2-oxopentanoic acid <=> [Dihydrolipoyllysine-residue (2-methylpropanoyl)transferase] S-(2-methylbutanoyl)dihydrolipoyllysine. (S)-3-Methyl-2-oxopentanoic acid + Enzyme N6-(lipoyl)lysine <=> [Dihydrolipoyllysine-residue (2-methylpropanoyl)transferase] S-(2-methylbutanoyl)dihydrolipoyllysine + CO2 (R04225, EC 1.2.4.4). Catalysed by 2-oxoisovalerate dehydrogenase E1 component subunit alpha: Shal_2234; 2-oxoisovalerate dehydrogenase E1 component subunit beta: Shal_2233.
(S)-2-Methylbutanoyl-CoA <=> [Dihydrolipoyllysine-residue (2-methylpropanoyl)transferase] S-(2-methylbutanoyl)dihydrolipoyllysine. (S)-2-Methylbutanoyl-CoA + Enzyme N6-(dihydrolipoyl)lysine <=> CoA + [Dihydrolipoyllysine-residue (2-methylpropanoyl)transferase] S-(2-methylbutanoyl)dihydrolipoyllysine (R03174, EC 2.3.1.168). Catalysed by 2-oxoisovalerate dehydrogenase E2 component (dihydrolipoyl transacylase): Shal_2232.
D-Fructose <=> D-Fructose 6-phosphate. ATP + D-Fructose <=> ADP + D-Fructose 6-phosphate (R00760, EC 2.7.1.4). Catalysed by fructokinase: Shal_1524.
D-Fructose 1-phosphate <=> Glycerone phosphate. D-Fructose 1-phosphate <=> Glycerone phosphate + D-Glyceraldehyde (R02568, EC 4.1.2.13). Catalysed by fructose-bisphosphate aldolase, class II: Shal_0847.
alpha-D-Glucose <=> beta-D-Glucose (R01602, EC 5.1.3.3). Catalysed by aldose 1-epimerase: Shal_0664.
alpha-D-Glucose 6-phosphate <=> alpha-D-Glucose. Protein N(pi)-phospho-L-histidine + D-Glucose <=> Protein histidine + alpha-D-Glucose 6-phosphate (R02738, EC 2.7.1.199). Catalysed by sugar PTS system EIIA component: Shal_2308.
CTP <=> CMP. CTP + H2O <=> CMP + Diphosphate (R00515, EC 3.6.1.9, 3.6.1.-). Catalysed by nucleoside triphosphate diphosphatase: Shal_1220; nucleoside triphosphate pyrophosphatase: Shal_3836.
CMP <=> Cytosine. CMP + H2O <=> Cytosine + D-Ribose 5-phosphate (R00510, EC 3.2.2.10). Catalysed by pyrimidine/purine-5'-nucleotide nucleosidase: Shal_3065.
CMP <=> Cytidine. CMP + H2O <=> Cytidine + Orthophosphate (R00511, EC 3.1.3.5, 3.1.3.-). Catalysed by 5'-nucleotidase: Shal_1362; 5'-nucleotidase: Shal_1675; 5'/3'-nucleotidase: Shal_1227; pyrimidine 5'-nucleotidase: Shal_2433; 5'-nucleotidase / UDP-sugar diphosphatase: Shal_2226, Shal_2390, Shal_3368.
Cytidine <=> Uridine. Cytidine + H2O <=> Uridine + Ammonia (R01878, EC 3.5.4.5). Catalysed by cytidine deaminase: Shal_1783.
Uridine <=> Uracil. Uridine + H2O <=> Uracil + D-Ribose (R01080, EC 3.2.2.3, 3.2.2.8). Catalysed by pyrimidine-specific ribonucleoside hydrolase: Shal_2421.
Uracil <=> Cytosine. Cytosine + H2O <=> Uracil + Ammonia (R00974, EC 3.5.4.1). Catalysed by cytosine/creatinine deaminase: Shal_2160.
Uracil <=> Pseudouridine 5'-phosphate. Uracil + D-Ribose 5-phosphate <=> Pseudouridine 5'-phosphate + H2O (R01055, EC 4.2.1.70). Catalysed by pseudouridylate synthase: Shal_3040.
Cytidine <=> Cytosine. Cytidine + H2O <=> Cytosine + D-Ribose (R02137, EC 3.2.2.8). Catalysed by pyrimidine-specific ribonucleoside hydrolase: Shal_2421.
Cytidine <=> Cytosine. Cytidine + Orthophosphate <=> Cytosine + alpha-D-Ribose 1-phosphate (R02296, EC 2.4.2.2). Catalysed by purine/pyrimidine-nucleoside phosphorylase: Shal_3756.
CMP <=> Cytidine. ATP + Cytidine <=> ADP + CMP (R00513, EC 2.7.1.48). Catalysed by uridine kinase: Shal_2379.
CMP <=> Cytidine. UTP + Cytidine <=> UDP + CMP (R00516). Catalysed by uridine kinase: Shal_2379.
CMP <=> Cytidine. GTP + Cytidine <=> GDP + CMP (R00517, EC 2.7.1.48). Catalysed by uridine kinase: Shal_2379.
CMP <=> Cytidine. dATP + Cytidine <=> dADP + CMP (R01548). Catalysed by uridine kinase: Shal_2379.
CMP <=> Cytidine. dGTP + Cytidine <=> dGDP + CMP (R02091). Catalysed by uridine kinase: Shal_2379.
CMP <=> Cytidine. dCTP + Cytidine <=> dCDP + CMP (R02371). Catalysed by uridine kinase: Shal_2379.
CMP <=> Cytidine. dUTP + Cytidine <=> dUDP + CMP (R02372). Catalysed by uridine kinase: Shal_2379.
CDP <=> CMP. ATP + CMP <=> ADP + CDP (R00512, EC 2.7.4.25). Catalysed by CMP/dCMP kinase: Shal_2044.
dUDP <=> dUMP. ATP + dUMP <=> ADP + dUDP (R02098, EC 2.7.4.9). Catalysed by dTMP kinase: Shal_2376.
dUMP <=> dCMP. dCMP + H2O <=> dUMP + Ammonia (R01663, EC 3.5.4.12). Catalysed by dCMP deaminase: Shal_3351.
dUTP <=> UTP. UTP + Formate <=> dUTP + CO2 + H2O (R11635, EC 1.1.98.6). Catalysed by ribonucleoside-triphosphate reductase (formate): Shal_2692.
CTP <=> dCTP. CTP + Formate <=> dCTP + CO2 + H2O (R11636, EC 1.1.98.6). Catalysed by ribonucleoside-triphosphate reductase (formate): Shal_2692.
L-Lysine <=> (3S)-3,6-Diaminohexanoate (R00461, EC 5.4.3.2). Catalysed by lysine 2,3-aminomutase: Shal_2954.
Glutaconyl-1-CoA <=> Crotonoyl-CoA. Glutaconyl-1-CoA <=> Crotonoyl-CoA + CO2 (R03028, EC 1.3.8.6, 7.2.4.5). Catalysed by carboxybiotin decarboxylase: Shal_1237.
L-Serine <=> D-Serine (R00589, EC 5.1.1.10). Catalysed by amino-acid racemase: Shal_0991; amino-acid racemase: Shal_2833.
D-Serine <=> Pyruvate. D-Serine <=> Pyruvate + Ammonia (R00221, EC 4.3.1.18). Catalysed by D-serine dehydratase: Shal_3561.
L-Serine <=> Dehydroalanine. L-Serine <=> Dehydroalanine + H2O (R00590, EC 4.3.1.17). Catalysed by L-serine dehydratase: Shal_0824, Shal_1608.
L-Serine <=> 5,10-Methylenetetrahydromethanopterin. L-Serine + 5,6,7,8-Tetrahydromethanopterin <=> 5,10-Methylenetetrahydromethanopterin + Glycine + H2O (R09099, EC 2.1.2.1). Catalysed by glycine hydroxymethyltransferase: Shal_1203.
D-Glycerate <=> 2-Hydroxy-3-oxopropanoate. D-Glycerate + NAD+ <=> 2-Hydroxy-3-oxopropanoate + NADH + H+ (R01745, EC 1.1.1.60). Catalysed by 2-hydroxy-3-oxopropionate reductase: Shal_1782.
D-Glycerate <=> 2-Hydroxy-3-oxopropanoate. D-Glycerate + NADP+ <=> 2-Hydroxy-3-oxopropanoate + NADPH + H+ (R01747, EC 1.1.1.60). Catalysed by 2-hydroxy-3-oxopropionate reductase: Shal_1782.
Chitin <=> N-Acetyl-D-glucosamine. Chitin + H2O <=> N-Acetyl-D-glucosamine + Chitin (R01206, EC 3.2.1.14). Catalysed by chitinase: Shal_3745.
N-Acetyl-D-glucosamine <=> N-Acetyl-alpha-D-glucosamine 1-phosphate. N-Acetyl-D-glucosamine + ATP <=> N-Acetyl-alpha-D-glucosamine 1-phosphate + ADP (R08968, EC 2.7.1.162, 2.7.1.-). Catalysed by N-acetylmuramate 1-kinase: Shal_0919.
Chitin <=> Chitobiose. Chitin + H2O <=> Chitobiose + Chitin (R02334, EC 3.2.1.14). Catalysed by chitinase: Shal_3745.
Chitobiose <=> N-Acetyl-D-glucosamine. Chitobiose + H2O <=> 2 N-Acetyl-D-glucosamine (R00022, EC 3.2.1.52). Catalysed by beta-N-acetylhexosaminidase: Shal_1609; hexosaminidase: Shal_1148.
Uroporphyrinogen I <=> Coproporphyrinogen I. Uroporphyrinogen I <=> Coproporphyrinogen I + 4 CO2 (R04972, EC 4.1.1.37). Catalysed by uroporphyrinogen decarboxylase: Shal_0484.
Heme <=> Heme O. Heme + H2O + trans,trans-Farnesyl diphosphate <=> Heme O + Diphosphate (R07411, EC 2.5.1.141). Catalysed by heme o synthase: Shal_0251.
Heme O <=> Heme A. Heme O + H2O + 2 Acceptor <=> Heme A + 2 Reduced acceptor (R07412, EC 1.17.99.9). Catalysed by heme a synthase: Shal_0252.
L-Proline <=> 1-Pyrroline-2-carboxylate. L-Proline + NAD+ <=> 1-Pyrroline-2-carboxylate + NADH + H+ (R01246, EC 1.5.1.49). Catalysed by 1-pyrroline-2-carboxylate reductase [NAD(P)H]: Shal_3252.
L-Proline <=> 1-Pyrroline-2-carboxylate. L-Proline + NADP+ <=> 1-Pyrroline-2-carboxylate + NADPH + H+ (R01249, EC 1.5.1.49). Catalysed by 1-pyrroline-2-carboxylate reductase [NAD(P)H]: Shal_3252.
Hydroxyproline <=> L-1-Pyrroline-3-hydroxy-5-carboxylate. Hydroxyproline + NAD+ <=> L-1-Pyrroline-3-hydroxy-5-carboxylate + NADH + H+ (R03291, EC 1.5.1.2). Catalysed by pyrroline-5-carboxylate reductase: Shal_1171.
Hydroxyproline <=> L-1-Pyrroline-3-hydroxy-5-carboxylate. Hydroxyproline + NADP+ <=> L-1-Pyrroline-3-hydroxy-5-carboxylate + NADPH + H+ (R03293, EC 1.5.1.2). Catalysed by pyrroline-5-carboxylate reductase: Shal_1171.
L-Proline <=> D-Proline (R01255, EC 5.1.1.4). Catalysed by proline racemase: Shal_2554.
alpha-D-Ribose 1-phosphate <=> D-Ribose 5-phosphate (R01057, EC 5.4.2.2, 5.4.2.7). Catalysed by phosphoglucomutase: Shal_2238; phosphopentomutase: Shal_3134.
UMP <=> UTP. UTP + H2O <=> UMP + Diphosphate (R00662, EC 3.6.1.9, 3.6.1.-). Catalysed by nucleoside triphosphate diphosphatase: Shal_1220; nucleoside triphosphate pyrophosphatase: Shal_3836; UTP pyrophosphatase: Shal_2697.
UMP <=> Uridine. UMP + H2O <=> Uridine + Orthophosphate (R00963, EC 3.1.3.5, 3.1.3.-). Catalysed by 5'-nucleotidase: Shal_1362; 5'-nucleotidase: Shal_1675; 5'/3'-nucleotidase: Shal_1227; pyrimidine 5'-nucleotidase: Shal_2433; 5'-nucleotidase / UDP-sugar diphosphatase: Shal_2226, Shal_2390, Shal_3368.
UMP <=> Uracil. UMP + Diphosphate <=> Uracil + 5-Phospho-alpha-D-ribose 1-diphosphate (R00966, EC 2.4.2.9). Catalysed by uracil phosphoribosyltransferase: Shal_1681.
UMP <=> Uridine. UTP + Uridine <=> UDP + UMP (R00967). Catalysed by uridine kinase: Shal_2379.
UMP <=> Uridine. GTP + Uridine <=> GDP + UMP (R00968, EC 2.7.1.48). Catalysed by uridine kinase: Shal_2379.
UMP <=> Uridine. ITP + Uridine <=> IDP + UMP (R00970). Catalysed by uridine kinase: Shal_2379.
UMP <=> Uridine. dGTP + Uridine <=> dGDP + UMP (R01880). Catalysed by uridine kinase: Shal_2379.
UMP <=> Uridine. dTTP + Uridine <=> dTDP + UMP (R02097). Catalysed by uridine kinase: Shal_2379.
UMP <=> Uridine. dCTP + Uridine <=> dCDP + UMP (R02327). Catalysed by uridine kinase: Shal_2379.
UMP <=> Uridine. dUTP + Uridine <=> dUDP + UMP (R02332). Catalysed by uridine kinase: Shal_2379.
UMP <=> Uracil. UMP + H2O <=> Uracil + D-Ribose 5-phosphate (R12955, EC 3.2.2.10). Catalysed by pyrimidine/purine-5'-nucleotide nucleosidase: Shal_3065.
Riboflavin <=> FMN. FMN + H2O <=> Riboflavin + Orthophosphate (R00548, EC 3.1.3.102). Catalysed by FMN hydrolase / 5-amino-6-(5-phospho-D-ribitylamino)uracil phosphatase: Shal_3909.
Thiamin diphosphate <=> Thiamin monophosphate. Thiamin diphosphate + H2O <=> Thiamin monophosphate + Orthophosphate (R00615, EC 3.6.1.-). Catalysed by ribosome biogenesis GTPase / thiamine phosphate phosphatase: Shal_1267, Shal_3642.
Thiamin diphosphate <=> Thiamin triphosphate. Thiamin diphosphate + ADP <=> Thiamin triphosphate + AMP (R11319, EC 2.7.4.3). Catalysed by adenylate kinase: Shal_1598.
